AGORA2 Pseudomonas stutzeri RCH2: Reactions with no subsystem
Organism: Pseudomonas stutzeri RCH2
1 reaction.

1. bio1
   0.0079397 10-Formyltetrahydrofolate + 0.0079397 2-Demethylmenaquinone 8 + 0.0079397 5-Methyltetrahydrofolate + 0.0079397 acyl carrier protein + 0.0018061 Peptidoglycan polymer (n subunits) + 0.0079397 Adenosylcobalamin + 0.26756 L-alanine + 0.0079397 S-Adenosyl-L-methionine + 0.1934 L-arginine + 0.14833 L-asparagine + 0.14833 L-aspartate + 41.2914 ATP + 0.0079397 calcium(2+) + 0.0079397 Chloride + 0.0085871 cardiolipin (tetraoctadecanoyl, n-C18:0) + 0.0085871 cardiolipin (14-methyl-hexadecanoyl, anteiso-C17) + 0.0085871 cardiolipin (15-methyl-hexadecanoyl, iso-C17) + 0.0079397 CoA + 0.0079397 Co2+ + 0.025039 core oligosaccharide lipid A + 0.026124 CTP + 0.0079397 Cu2+ + 0.056954 L-cysteine + 0.010076 dATP + 0.016794 dCTP + 0.016794 dGTP + DNA replication + 0.02504 dTDP-L-rhamnose + 0.010076 dTTP + 0.0079397 FAD + 0.0079397 Fe2+ + 0.0079397 Fe3+ + 0.261 L-glutamine + 0.261 L-glutamate + 0.40933 Glycine + 0.0079397 Reduced glutathione + 0.042403 GTP + 41.257 H+ + 0.081948 L-histidine + 0.27043 L-isoleucine + 0.0079397 potassium + 0.02504 KDO(2)-lipid IV(A) with laurate + 0.34746 L-leucine + 0.3237 L-lysine + 0.1135 L-methionine + 0.0079397 magnesium + 0.0079397 Mn2+ + 0.0079397 Menaquinone 8 + 0.0079397 NAD+ + 0.0079397 NADP+ + 0.0085871 phosphatidylethanolamine (dioctadecanoyl, n-C18:0) + 0.0085871 Phosphatidylethanolamine (14-methyl-hexadecanoyl, anteiso-C17) + 0.0085871 Phosphatidylethanolamine (15-methyl-hexadecanoyl, iso-C17) + 0.0085871 Phosphatidylglycerol (dioctadecanoyl, n-C18:0) + 0.0085871 Phosphatidylglycerol (14-methyl-hexadecanoyl, anteiso-C17) + 0.0085871 Phosphatidylglycerol (15-methyl-hexadecanoyl, iso-C17) + 0.17619 L-phenylalanine + 0.0079397 Protoheme + 0.16103 L-proline + Protein biosynthesis + 0.0079397 Putrescine + 0.0079397 Pyridoxal 5-phosphate + 0.0079397 Ubiquinone-8 + 0.0079397 Riboflavin + RNA transcription + 0.21675 L-serine + 0.0079397 Siroheme + 0.0079397 sulfate + 0.0079397 Spermidine + 0.0079397 5,6,7,8-Tetrahydrofolate + 0.0079397 Thiamine diphosphate + 0.18684 L-threonine + 0.054496 L-tryptophan + 0.11104 L-tyrosine + 0.0018061 Undecaprenyl diphosphate + 0.028225 UTP + 0.30772 L-valine + 0.0079397 Zinc → 0.0072242 Peptidoglycan polymer (n-1 subunits) + 41.257 ADP + 0.0079397 apoprotein + Produced biomass + 0.0079397 Cobinamide + 0.0079397 5,6-Dimethylbenzimidazole + 45.354 H2O + 41.2491 phosphate + 0.18489 Diphosphate  (cytoplasm)